Pyrimidine metabolism in Blochmannia pennsylvanicus (strain BPEN)
Subsystem of Path2Models BMID000000140698, a genome-scale metabolic model of Blochmannia pennsylvanicus (strain BPEN). It holds 28 reactions and 28 genes.
The model assigns no subsystems; reactions are grouped by the KEGG pathway of their KEGG reaction, so a group may be only a fragment of its pathway. Arrows are two-way because the pipeline did not curate directions.

- UDP + ADP ⇌ ATP + UMP(2-) in the intracellular. ATP:UMP phosphotransferase (EC 2.7.4.14, 2.7.4.22, 2.7.4.25, 2.7.4.4), encoded by BPEN_281 or BPEN_392. KEGG R00158.
- uracil + 5-phosphoribosyl diphosphate ⇌ diphosphate(3-) + UMP(2-) in the intracellular. UMP:diphosphate phospho-alpha-D-ribosyltransferase (EC 2.4.2.9), encoded by BPEN_538. KEGG R00966.
- diphosphate(3-) + A 3'-phosphopolynucleotide ⇌ UTP (3-) + A 3'-phosphopolynucleotide in the intracellular. UTP:RNA uridylyltransferase (EC 2.7.7.48, 2.7.7.52, 2.7.7.6), encoded by BPEN_223 or BPEN_576 or BPEN_577 or BPEN_642. KEGG R00443.
- UDP + A 3'-phosphopolynucleotide ⇌ A 3'-phosphopolynucleotide + phosphate in the intracellular. polyribonucleotide:phosphate uridylyltransferase (EC 2.7.7.8), encoded by BPEN_112. KEGG R00438.
- A 3'-phosphopolynucleotide + CTP(3-) ⇌ diphosphate(3-) + A 3'-phosphopolynucleotide in the intracellular. CTP:RNA cytidylyltransferase (DNA-directed) (EC 2.7.7.48, 2.7.7.6), encoded by BPEN_223 or BPEN_576 or BPEN_577 or BPEN_642. KEGG R00442.
- CDP + A 3'-phosphopolynucleotide ⇌ A 3'-phosphopolynucleotide + phosphate in the intracellular. polyribonucleotide:phosphate cytidylyltransferase (EC 2.7.7.8), encoded by BPEN_112. KEGG R00440.
- diphosphate(3-) + DNA ⇌ dCTP(3-) + DNA in the intracellular. Deoxycytidine triphosphate:DNA deoxynucleotidyltransferase (DNA-directed) (EC 2.7.7.7), encoded by BPEN_015 or BPEN_034 or BPEN_114 or BPEN_232 or BPEN_294 or BPEN_309 or BPEN_319 or BPEN_412 or BPEN_645. KEGG R00377.
- H(+) + ATP + dCDP ⇌ dCTP(3-) + ADP in the intracellular. ATP:dCDP phosphotransferase (EC 2.7.4.6), encoded by BPEN_553. KEGG R02326.
- diphosphate(3-) + DNA ⇌ dTTP(3-) + DNA in the intracellular. deoxythymidine triphosphate:DNA deoxynucleotidyltransferase (DNA-directed) (EC 2.7.7.7), encoded by BPEN_015 or BPEN_034 or BPEN_114 or BPEN_232 or BPEN_294 or BPEN_309 or BPEN_319 or BPEN_412 or BPEN_645. KEGG R00378.
- H(+) + dTDP + ATP ⇌ dTTP(3-) + ADP in the intracellular. ATP:dTDP phosphotransferase (EC 2.7.4.6), encoded by BPEN_553. KEGG R02093.
- H2O + dUTP(3-) ⇌ H(+) + diphosphate(3-) + dUMP in the intracellular. dUTP nucleotidohydrolase (EC 3.6.1.19, 3.6.1.23), encoded by BPEN_638. KEGG R02100.
- dUDP + ADP ⇌ dUMP + ATP in the intracellular. ATP:dUMP phosphotransferase (EC 2.7.4.14, 2.7.4.22, 2.7.4.25, 2.7.4.4, 2.7.4.9, 2.7.4.-), encoded by BPEN_413. KEGG R02098.
- H(+) + dUMP + ADP ⇌ ATP + 2'-deoxyuridine in the intracellular. ATP:deoxyuridine 5'-phosphotransferase (EC 2.7.1.21, 2.7.1.76), encoded by BPEN_447. KEGG R02099.
- H(+) + UDP + ATP ⇌ UTP (3-) + ADP in the intracellular. ATP:UDP phosphotransferase (EC 2.7.4.6), encoded by BPEN_553. KEGG R00156.
- 2 H(+) + CTP(3-) + ADP + phosphate ⇌ UTP (3-) + NH4(+) + ATP in the intracellular. UTP:ammonia ligase (ADP-forming) (EC 6.3.4.2), encoded by BPEN_161. KEGG R00571.
- 2 H(+) + CTP(3-) + ADP + L-glutamate + phosphate ⇌ UTP (3-) + H2O + ATP + L-glutamine zwitterion in the intracellular. UTP:L-glutamine amido-ligase (ADP-forming) (EC 6.3.4.2), encoded by BPEN_161. KEGG R00573.
- H2O + 2 ATP + L-glutamine zwitterion + bicarbonate ⇌ 2 H(+) + carbamoyl phosphate(2-) + 2 ADP + L-glutamate + phosphate in the intracellular. hydrogen-carbonate:L-glutamine amido-ligase (ADP-forming, carbamate-phosphorylating) (EC 6.3.5.5), encoded by BPEN_126 or BPEN_127. KEGG R00575.
- uridine + phosphate ⇌ uracil + alpha-D-ribose 1-phosphate(2-) in the intracellular. Uridine:phosphate alpha-D-ribosyltransferase (EC 2.4.2.2, 2.4.2.3), encoded by BPEN_651. KEGG R01876.
- H(+) + CDP + ATP ⇌ CTP(3-) + ADP in the intracellular. ATP:CDP phosphotransferase (EC 2.7.4.3, 2.7.4.6), encoded by BPEN_553. KEGG R00570.
- CDP + ADP ⇌ ATP + CMP in the intracellular. ATP:CMP phosphotransferase (EC 2.7.4.14, 2.7.4.25, 2.7.4.3), encoded by BPEN_392. KEGG R00512.
- dTDP + ADP ⇌ dTMP + ATP in the intracellular. ATP:dTMP phosphotransferase (EC 2.7.4.12, 2.7.4.9), encoded by BPEN_413. KEGG R02094.
- H(+) + dTMP + ADP ⇌ ATP + thymidine in the intracellular. ATP:thymidine 5'-phosphotransferase (EC 2.7.1.21), encoded by BPEN_447. KEGG R01567.
- thioredoxin + UDP ⇌ thioredoxin disulfide + H2O + dUDP in the intracellular. 2'-Deoxyuridine 5'-diphosphate:oxidized-thioredoxin 2'-oxidoreductase (EC 1.17.4.1), encoded by BPEN_494 or BPEN_495. KEGG R02018.
- H(+) + ATP + dUDP ⇌ dUTP(3-) + ADP in the intracellular. ATP:dUDP phosphotransferase (EC 2.7.4.6), encoded by BPEN_553. KEGG R02331.
- H(+) + thioredoxin disulfide + NADPH ⇌ thioredoxin + NADP(+) in the intracellular. NADPH:oxidized-thioredoxin oxidoreductase (EC 1.6.4.5, 1.8.1.9), encoded by BPEN_398. KEGG R02016.
- thioredoxin + CDP ⇌ thioredoxin disulfide + H2O + dCDP in the intracellular. 2'-Deoxycytidine diphosphate:oxidized-thioredoxin 2'-oxidoreductase (EC 1.17.4.1), encoded by BPEN_494 or BPEN_495. KEGG R02024.
- dCDP + ADP ⇌ dCMP(2-) + ATP in the intracellular. ATP:dCMP phosphotransferase (EC 2.7.4.14, 2.7.4.25, 2.7.4.-), encoded by BPEN_392. KEGG R01665.
- H2O + dCDP ⇌ H(+) + dCMP(2-) + phosphate in the intracellular. dCDP nucleotidohydrolase (EC 3.6.1.12, 3.6.1.15, 3.6.1.19, 3.6.1.6, 3.6.1.9), encoded by BPEN_392. KEGG R01667.